One subsystem of EMBL GEMs Clostridium cocleatum DSM 1551, a genome-scale metabolic model of Clostridium cocleatum DSM 1551: 12 reactions and 10 genes.
The model file names no subsystems; reactions are grouped by the subsystem or pathway that their identifiers have in BiGG, VMH, KEGG or MetaCyc, so a group may be only a fragment of its pathway.

- Cys-Gly + H2O => L-Cysteine + Glycine in the cytosol. Alanyl aminopeptidase (cys-gly) (EC 3.4.13.18), encoded by BMW96_RS01235 or pepD.
- O-Acetyl-L-serine + Reduced thioredoxin + Thiosulfate <=> Acetate + L-Cysteine + H+ + Sulfite + Oxidized thioredoxin in the cytosol. Cysteine synthase  Thiosulfate (EC 2.5.1.47, 2.5.1.49, 4.2.99.8), encoded by cysK.
- L-Cysteine => L-Alanine + Sulfur in the cytosol. Cysteine desulfurase, encoded by BMW96_RS01235.
- 2-Oxoglutarate + L-Cysteine <=> L-Glutamate + Mercaptopyruvate in the cytosol. Cysteine transaminase (EC 2.6.1.3), encoded by BMW96_RS10960.
- ATP + GTP + H2O + Sulfate => Adenosine 5'-phosphosulfate + GDP + Phosphate + Diphosphate in the cytosol. Sulfate adenyltransferase (EC 2.7.7.4), encoded by tuf.
- Adenosine 5'-phosphosulfate + ATP => ADP + H+ + 3'-Phosphoadenylyl sulfate in the cytosol. Adenylyl-sulfate kinase (EC 2.7.1.25), encoded by BMW96_RS02380.
- 3'-Phosphoadenylyl sulfate + Reduced thioredoxin => 2 H+ + Adenosine 3',5'-bisphosphate + Sulfite + Oxidized thioredoxin in the cytosol. Phosphoadenylyl-sulfate reductase (thioredoxin) (EC 1.8.4.8), encoded by BMW96_RS02435 or trxA.
- H2O + Adenosine 3',5'-bisphosphate => AMP + Phosphate in the cytosol. 3',5'-bisphosphate nucleotidase (EC 3.1.3.7), no gene assigned.
- Acetyl-CoA + L-Serine <=> O-Acetyl-L-serine + CoA in the cytosol. Serine O-acetyltransferase (EC 2.3.1.30), encoded by epsC.
- O-Acetyl-L-serine + Hydrogen sulfide => Acetate + L-Cysteine + H+ in the cytosol. Cysteine synthase (EC 2.5.1.65), encoded by BMW96_RS02585 or cysK or cysK.
- O-Acetyl-L-serine + Hydrogen sulfide => Acetate + L-Cysteine in the cytosol. Cysteine synthase (EC 2.5.1.47, 2.5.1.65), encoded by cysK.
- O-Acetyl-L-serine + Thiosulfate => Acetate + S-Sulfo-L-cysteine in the cytosol. O-acetyl-L-serine sulfhydrylase (EC 2.5.1.47), encoded by cysK.

Genes: BMW96_RS02380, cysK, BMW96_RS01235, pepD, BMW96_RS02585, BMW96_RS10960, BMW96_RS02435, trxA, tuf, epsC

Subsystem: Cysteine Metabolism